One subsystem of blankName (saracardoso/Metabolic_Models), a genome-scale metabolic model of Homo sapiens: 4034 reactions and 586 genes (part 11 of 22).

1598. MAR04249
   xanthurenate [cytosol] <=> xanthurenate [extracellular]
   Evidence: PMID 18124509, 6027578
   MetaNetX MNXR105432

1599. MAR04432
   methylimidazoleacetic acid [cytosol] <=> methylimidazoleacetic acid [extracellular]
   MetaNetX MNXR94920

1600. MAR04847
   adenine [cytosol] <=> adenine [extracellular]
   Genes: SLC29A2
   Evidence: PMID 12838422, 168203, 3728675, 8438778, 12006583, 14747464, 16595656, 17187757, 17279066, 6778226, 7479738, 7419607, 1260500
   MetaNetX MNXR95445

1601. MAR04848
   hypoxanthine [cytosol] <=> hypoxanthine [extracellular]
   Genes: SLC29A2
   Evidence: PMID 12838422, 168203, 3728675, 8438778, 12006583, 14747464, 16595656, 17187757, 17279066, 6778226, 7479738, 7419607, 1260500
   MetaNetX MNXR100749

1602. MAR04873
   NH3 [cytosol] <=> NH3 [extracellular]
   Genes: RHAG
   Evidence: PMID 3888072
   MetaNetX MNXR101951

1603. MAR04882
   uracil [cytosol] <=> uracil [extracellular]
   Genes: SLC29A2
   Evidence: PMID 12838422, 168203, 3728675, 8438778, 12006583, 14747464, 16595656, 17187757, 17279066, 6778226, 7479738, 7419607, 1260500
   Rhea 27320, 27318; MetaNetX MNXR105147

1604. MAR04885
   H2O [cytosol] => H2O [extracellular]
   Genes: AQP6 or SLC5A1 or AQP8 or AQP10 or AQP5 or AQP7 or AQP3 or AQP2 or AQP4 or AQP1 or AQP7B
   Evidence: PMID 3888072, 4684694
   Rhea 29670, 29667; MetaNetX MNXR98641 Closed in the default model.

1605. MAR04896
   O2 [cytosol] => O2 [extracellular]
   MetaNetX MNXR102090 Closed in the default model.

1606. MAR04910
   3 Na+ [extracellular] + Pi [extracellular] => 3 Na+ [cytosol] + Pi [cytosol]
   Genes: SLC17A2 or SLC17A3 or SLC17A1 or SLC34A1 or SLC17A4 or SLC34A2
   Evidence: PMID 12750889, 12759754, 12806205, 12811560
   MetaNetX MNXR102874 Closed in the default model.

1607. MAR04911
   3 Na+ [extracellular] + 2 Pi [extracellular] => 3 Na+ [cytosol] + 2 Pi [cytosol]
   Genes: SLC20A1 or SLC20A2
   MetaNetX MNXR102875

1608. MAR04912
   2 Na+ [extracellular] + Pi [extracellular] => 2 Na+ [cytosol] + Pi [cytosol]
   Genes: SLC20A1 or SLC20A2 or SLC34A3
   MetaNetX MNXR102876 Closed in the default model.

1609. MAR04919
   CO2 [cytosol] <=> CO2 [extracellular]
   Evidence: PMID 3888072, 911815
   MetaNetX MNXR96810

1610. MAR04938
   3 Na+ [extracellular] + succinate [extracellular] => 3 Na+ [cytosol] + succinate [cytosol]
   Genes: SLC13A3
   Evidence: PMID 12739168, 12915942
   MetaNetX MNXR104625 Closed in the default model.

1611. MAR04939
   2 Na+ [extracellular] + succinate [extracellular] => 2 Na+ [cytosol] + succinate [cytosol]
   Genes: SLC13A2
   MetaNetX MNXR104624 Closed in the default model.

1612. MAR04947
   UTP [cytosol] <=> UTP [extracellular]
   Evidence: PMID 179827, 9305892
   MetaNetX MNXR105176

1613. MAR04948
   acetaldehyde [cytosol] <=> acetaldehyde [extracellular]
   MetaNetX MNXR95212

1614. MAR04949
   urea [cytosol] <=> urea [extracellular]
   Genes: AQP9 or SLC14A2 or SLC14A1
   Evidence: PMID 10505683, 10747366, 11546670, 12571750, 12856182, 8514890, 9124577
   Rhea 32802, 32799; MetaNetX MNXR105156

1615. MAR04969
   nicotinamide [cytosol] <=> nicotinamide [extracellular]
   Evidence: PMID 17928533
   MetaNetX MNXR101918

1616. MAR04980
   thymine [cytosol] <=> thymine [extracellular]
   Genes: SLC29A2
   Evidence: PMID 12838422, 168203, 3728675, 8438778, 12006583, 14747464, 16595656, 17187757, 17279066, 6778226, 7479738, 7419607, 1260500
   MetaNetX MNXR104853

1617. MAR04985
   guanine [cytosol] => guanine [extracellular]
   Genes: SLC29A2
   Evidence: PMID 12838422, 168203, 3728675, 8438778, 12006583, 14747464, 16595656, 17187757, 17279066, 6778226, 7479738, 7419607, 1260500
   MetaNetX MNXR100465 Closed in the default model.

1618. MAR04990
   H2S [cytosol] <=> H2S [extracellular]
   MetaNetX MNXR105404

1619. MAR04993
   pyridoxine [cytosol] <=> pyridoxine [extracellular]
   Evidence: PMID 14977409
   Rhea 28473, 28470; MetaNetX MNXR103364

1620. MAR04994
   spermidine [cytosol] <=> spermidine [extracellular]
   Genes: SLC22A1
   Evidence: PMID 1526979
   Rhea 35042, 35039; MetaNetX MNXR104495

1621. MAR04996
   glucosamine [extracellular] => glucosamine [cytosol]
   Genes: SLC2A1 or SLC2A2 or SLC2A4
   Evidence: PMID 12750891
   MetaNetX MNXR100035

1622. MAR05000
   ethanol [cytosol] <=> ethanol [extracellular]
   Rhea 35270, 35267; MetaNetX MNXR97980

1623. MAR05002
   ribitol [cytosol] <=> ribitol [extracellular]
   Evidence: PMID 15234337
   MetaNetX MNXR103438

1624. MAR05005
   bilirubin [extracellular] + Na+ [extracellular] => bilirubin [cytosol] + Na+ [cytosol]
   Genes: CP
   Evidence: PMID 11023036, 1554704, 18021224, 4553030, 8725559
   MetaNetX MNXR105407 Closed in the default model.

1625. MAR05009
   NO [cytosol] <=> NO [extracellular]
   MetaNetX MNXR101998

1626. MAR05010
   pyridoxamine [cytosol] <=> pyridoxamine [extracellular]
   Evidence: PMID 14977409
   Rhea 28469, 28466; MetaNetX MNXR103358

1627. MAR05011
   methylglyoxal [cytosol] <=> methylglyoxal [extracellular]
   MetaNetX MNXR101755

1628. MAR05020
   D-3-amino-isobutanoate [cytosol] => D-3-amino-isobutanoate [extracellular]

1629. MAR05023
   NH4+ [cytosol] => NH4+ [extracellular]
   Genes: RHAG
   Rhea 28750, 28747; MetaNetX MNXR101951 Closed in the default model.

1630. MAR05198
   albumin [cytosol] => albumin [extracellular]
   Evidence: PMID 15843442, 2396980, 3578517, 9160046 Closed in the default model.

1631. MAR05197
   albumin [extracellular] => albumin [lysosome]
   Evidence: PMID 15843442, 2396980, 3578517, 9160046 Closed in the default model.

1632. MAR05200
   antichymotrypsin [cytosol] => antichymotrypsin [extracellular] Closed in the default model.

1633. MAR05199
   antichymotrypsin [extracellular] => antichymotrypsin [lysosome] Closed in the default model.

1634. MAR05202
   antitrypsin [cytosol] => antitrypsin [extracellular]
   Evidence: PMID 12023832, 15843442, 2396980, 3578517, 7544533, 9160046 Closed in the default model.

1635. MAR05201
   antitrypsin [extracellular] => antitrypsin [lysosome]
   Evidence: PMID 12023832, 15843442, 2396980, 3578517, 7544533, 9160046 Closed in the default model.

1636. MAR05206
   apoA1 [cytosol] <=> apoA1 [extracellular]
   Evidence: PMID 15976321, 16680030
   MetaNetX MNXR105391

1637. MAR05204
   apoA1 [extracellular] => apoA1 [lysosome]
   Evidence: PMID 12006608 Closed in the default model.

1638. MAR05213
   fibrinogen [cytosol] => fibrinogen [extracellular]
   Evidence: PMID 10766195, 11460506, 18676163, 2695254 Closed in the default model.

1639. MAR05212
   fibrinogen [extracellular] => fibrinogen [lysosome]
   Evidence: PMID 10766195, 11460506, 18676163, 2695254 Closed in the default model.

1640. MAR05215
   haptoglobin [cytosol] => haptoglobin [extracellular] Closed in the default model.

1641. MAR05214
   haptoglobin [extracellular] => haptoglobin [lysosome] Closed in the default model.

1642. MAR05216
   plasminogen [cytosol] => plasminogen [extracellular] Closed in the default model.

1643. MAR05217
   plasminogen [extracellular] => plasminogen [lysosome] Closed in the default model.

1644. MAR05219
   prothrombin [cytosol] => prothrombin [extracellular] Closed in the default model.

1645. MAR05218
   prothrombin [extracellular] => prothrombin [lysosome] Closed in the default model.

1646. MAR05221
   MAM00186c [cytosol] => MAM00186s [extracellular] Closed in the default model.

1647. MAR05220
   MAM00186s [extracellular] => MAM00186l [lysosome] Closed in the default model.

1648. MAR05231
   LPL [cytosol] => LPL [extracellular] Closed in the default model.

1649. MAR05232
   HDL remnant [extracellular] => HDL remnant [lysosome] Closed in the default model.

1650. MAR05236
   HDL [endoplasmic reticulum] => HDL [extracellular]

1651. MAR05237
   LDL remnant [extracellular] => LDL remnant [lysosome]

1652. MAR05240
   LDL [endoplasmic reticulum] => LDL [extracellular] Closed in the default model.

1653. MAR05246
   chylomicron remnant [extracellular] => chylomicron remnant [lysosome]
   Genes: LDLR

1654. MAR05295, EC 3.6.3.9
   ATP [cytosol] + H2O [cytosol] + K+ [extracellular] + Na+ [cytosol] => ADP [cytosol] + H+ [cytosol] + K+ [cytosol] + Na+ [extracellular] + Pi [cytosol]
   Genes: (ATP1B4 and FXYD2 and ATP1A1) or (ATP1A2 and ATP1B2 and FXYD2) or (ATP1A2 and ATP1B3 and FXYD2) or (ATP1B4 and ATP1A3 and FXYD2) or (ATP1A3 and FXYD2 and ATP1B1) or (ATP1A3 and ATP1B2 and FXYD2) or (ATP1B3 and ATP1A3 and FXYD2) or (ATP1B4 and ATP1A4 and FXYD2) or (ATP1A4 and FXYD2 and ATP1B1) or (ATP1B2 and ATP1A4 and FXYD2) or (ATP1B3 and ATP1A4 and FXYD2) or (FXYD2 and ATP1B1 and ATP1A1) or (ATP1B2 and FXYD2 and ATP1A1) or (ATP1B3 and FXYD2 and ATP1A1) or (ATP1A2 and ATP1B4 and FXYD2) or (ATP1A2 and FXYD2 and ATP1B1)
   Evidence: PMID 2835623, 6258180 Closed in the default model.

1655. MAR05296
   methanol [cytosol] <=> methanol [extracellular]
   Rhea 34874, 34871; MetaNetX MNXR101464

1656. MAR05303
   ATP [cytosol] <=> ATP [extracellular]
   Evidence: PMID 10913128, 11147574, 11557556, 12269403, 14613890, 15210701, 15958381, 17124168, 179827, 18697206, 3031070, 3244197, 9305892
   MetaNetX MNXR96140

1657. MAR05413
   H+ [extracellular] + Pi [extracellular] => H+ [cytosol] + Pi [cytosol]
   Genes: SLC20A1 or SLC20A2
   Rhea 29941, 29939; MetaNetX MNXR102872

1658. MAR05429
   ATP [cytosol] + H2O [cytosol] + 2 K+ [extracellular] + 3 Na+ [cytosol] => ADP [cytosol] + H+ [cytosol] + 2 K+ [cytosol] + 3 Na+ [extracellular] + Pi [cytosol]
   Genes: (ATP1B4 and FXYD2 and ATP1A1) or (ATP1A2 and ATP1B2 and FXYD2) or (ATP1A2 and ATP1B3 and FXYD2) or (ATP1B4 and ATP1A3 and FXYD2) or (ATP1A3 and FXYD2 and ATP1B1) or (ATP1A3 and ATP1B2 and FXYD2) or (ATP1B3 and ATP1A3 and FXYD2) or (ATP1B4 and ATP1A4 and FXYD2) or (ATP1A4 and FXYD2 and ATP1B1) or (ATP1B2 and ATP1A4 and FXYD2) or (ATP1B3 and ATP1A4 and FXYD2) or (FXYD2 and ATP1B1 and ATP1A1) or (ATP1B2 and FXYD2 and ATP1A1) or (ATP1B3 and FXYD2 and ATP1A1) or (ATP1A2 and ATP1B4 and FXYD2) or (ATP1A2 and FXYD2 and ATP1B1)
   MetaNetX MNXR102073 Closed in the default model.

1659. MAR05430
   H+ [cytosol] + Na+ [extracellular] => H+ [extracellular] + Na+ [cytosol]
   Genes: SLC9A3 or SLC9A1 or SLC9A2 or SLC9A5 or SLC9A4 or SLC9A9
   MetaNetX MNXR101803 Closed in the default model.

1660. MAR05433
   K+ [cytosol] => K+ [extracellular]
   Genes: (ABCC8 and KCNJ8) or (ABCC9 and KCNJ8) or (ABCC8 and KCNJ11) or (ABCC9 and KCNJ11)
   MetaNetX MNXR100950 Closed in the default model.

1661. MAR05435
   2 Na+ [extracellular] + taurolithocholate [extracellular] => 2 Na+ [cytosol] + taurolithocholate [cytosol]
   Genes: SLC10A1 or SLC10A2
   Evidence: PMID 11076396, 11819755, 17404808, 6384004
   MetaNetX MNXR105481 Closed in the default model.

1662. MAR05436
   glycolithocholate [extracellular] + 2 Na+ [extracellular] => glycolithocholate [cytosol] + 2 Na+ [cytosol]
   Genes: SLC10A1 or SLC10A2
   Evidence: PMID 11076396, 11819755, 17404808, 6384004
   MetaNetX MNXR105482 Closed in the default model.

1663. MAR05437
   2 Na+ [extracellular] + tauroursodeoxycholate [extracellular] => 2 Na+ [cytosol] + tauroursodeoxycholate [cytosol]
   Genes: SLC10A1 or SLC10A2
   Evidence: PMID 11076396, 11819755, 17404808, 6384004
   MetaNetX MNXR105483 Closed in the default model.

1664. MAR05438
   glycoursodeoxycholate [extracellular] + 2 Na+ [extracellular] => glycoursodeoxycholate [cytosol] + 2 Na+ [cytosol]
   Genes: SLC10A1 or SLC10A2
   Evidence: PMID 11076396, 11819755, 17404808, 6384004
   MetaNetX MNXR105484 Closed in the default model.

1665. MAR05440
   bilirubin [extracellular] => bilirubin [cytosol]
   Evidence: PMID 12883891, 12856180, 11023036, 1554704, 18021224, 4553030, 793184, 8725559, 8781017, 12739169
   MetaNetX MNXR96262 Closed in the default model.

1666. MAR05993
   citrate [extracellular] + H+ [extracellular] => citrate [cytosol] + H+ [cytosol]
   Rhea 32125, 32123; MetaNetX MNXR96746

1667. MAR05994
   citrate [extracellular] + Na+ [extracellular] => citrate [cytosol] + Na+ [cytosol]
   Genes: SLC13A2 or SLC13A5
   MetaNetX MNXR96748 Closed in the default model.

1668. MAR05995
   citrate [extracellular] + 2 Na+ [extracellular] => citrate [cytosol] + 2 Na+ [cytosol]
   Genes: SLC13A2
   MetaNetX MNXR96749 Closed in the default model.

1669. MAR05996
   citrate [extracellular] + 3 Na+ [extracellular] => citrate [cytosol] + 3 Na+ [cytosol]
   Genes: SLC7A6 or SLC13A3
   Evidence: PMID 12739168, 12915942 Closed in the default model.

1670. MAR05997
   citrate [extracellular] + 4 Na+ [extracellular] => citrate [cytosol] + 4 Na+ [cytosol]
   Genes: SLC13A5
   Evidence: PMID 12915942
   MetaNetX MNXR96751 Closed in the default model.

1671. MAR06057
   Na+ [extracellular] + Pi [extracellular] => Na+ [cytosol] + Pi [cytosol]
   Genes: SLC17A1
   Evidence: PMID 12811560
   MetaNetX MNXR102849 Closed in the default model.

1672. MAR06247
   prostaglandin F2alpha [extracellular] => prostaglandin F2alpha [cytosol]
   Genes: SLC22A2 or SLC22A3 or SLCO2A1 or SLC22A1
   Evidence: PMID 12883891, 12856180, 11023036, 1554704, 18021224, 4553030, 793184, 8725559, 8781017, 12739169
   Rhea 50989, 50988 Closed in the default model.

1673. MAR06252
   20-hydroxy-arachidonate [cytosol] => 20-hydroxy-arachidonate [extracellular]
   Evidence: PMID 12883891, 12856180, 11023036, 1554704, 18021224, 4553030, 793184, 8725559, 8781017, 12739169
   MetaNetX MNXR106235 Closed in the default model.

1674. MAR06266
   prostaglandin D2 [extracellular] => prostaglandin D2 [cytosol]
   Genes: SLCO2A1
   Evidence: PMID 12883891, 12856180, 11023036, 1554704, 18021224, 4553030, 793184, 8725559, 8781017, 12739169
   Rhea 50977, 50976; MetaNetX MNXR106245

1675. MAR06406
   ATP [cytosol] + H2O [cytosol] + lipoic acid [extracellular] + 2 Na+ [extracellular] => ADP [cytosol] + H+ [cytosol] + lipoic acid [cytosol] + 2 Na+ [cytosol] + Pi [cytosol]
   Genes: SLC5A6
   Evidence: PMID 16415531
   MetaNetX MNXR101093 Closed in the default model.

1676. MAR06424
   alpha-tocotrienol [cytosol] <=> alpha-tocotrienol [extracellular]
   MetaNetX MNXR96147

1677. MAR06439
   gamma-tocotrienol [extracellular] => gamma-tocotrienol [cytosol] Closed in the default model.

1678. MAR06440
   gamma-tocotrienol [cytosol] => gamma-tocotrienol [endoplasmic reticulum] Closed in the default model.

1679. MAR06462
   gamma-tocopherol [cytosol] <=> gamma-tocopherol [extracellular]

1680. MAR06474
   alpha-tocopherol [cytosol] <=> alpha-tocopherol [extracellular]
   Genes: NPC1L1 and SCARB1
   MetaNetX MNXR96146

1681. MAR06512
   FAD [cytosol] <=> FAD [extracellular]
   Genes: MTREX or PHPT1 or MTMR1 or PLPP1 or TRNT1 or MTMR2 or SGPP1 or MTMR6 or PLPP2 or PLPP3 or SGPP2
   Evidence: PMID 14977409, 17466261
   MetaNetX MNXR99217

1682. MAR06516
   hydrogen-cyanide [cytosol] <=> hydrogen-cyanide [extracellular]
   MetaNetX MNXR96957

1683. MAR06628
   retinol [extracellular] => retinol [cytosol]
   Genes: (RBP1 and STRA6 and RBP4) or (RBP2 and STRA6 and RBP4)

1684. MAR06629
   retinol [cytosol] <=> retinol [endoplasmic reticulum]

1685. MAR07109
   benzo[a]pyrene [extracellular] => benzo[a]pyrene [cytosol]

1686. MAR07111
   naphthalene [extracellular] => naphthalene [cytosol]

1687. MAR07113
   aflatoxin B1 [extracellular] => aflatoxin B1 [cytosol]

1688. MAR07115
   trichloroethene [extracellular] => trichloroethene [cytosol]

1689. MAR07117
   bromobenzene [extracellular] => bromobenzene [cytosol]

1690. MAR07119
   7,12-dimethylbenz[a]anthracene [extracellular] => 7,12-dimethylbenz[a]anthracene [cytosol]

1691. MAR07121
   4-(n-nitrosomethylamino)-1-(3-pyridyl)-1-butanone [extracellular] => 4-(n-nitrosomethylamino)-1-(3-pyridyl)-1-butanone [cytosol]

1692. MAR07123
   1-nitronaphthalene [extracellular] => 1-nitronaphthalene [cytosol]

1693. MAR07125
   1,1-dichloroethylene [extracellular] => 1,1-dichloroethylene [cytosol]

1694. MAR07127
   1,2-dibromoethane [extracellular] => 1,2-dibromoethane [cytosol]

1695. MAR07223
   heparan sulfate proteoglycan [Golgi apparatus] => heparan sulfate proteoglycan [extracellular]
   MetaNetX MNXR100739

1696. MAR07224
   heparan sulfate proteoglycan [extracellular] => heparan sulfate proteoglycan [lysosome]
   MetaNetX MNXR100739

1697. MAR07253
   xylitol [cytosol] <=> xylitol [extracellular]
   MetaNetX MNXR105264

1698. MAR07372
   keratan sulfate I [Golgi apparatus] => keratan sulfate I [extracellular]
   MetaNetX MNXR100945 Closed in the default model.

1699. MAR07374
   keratan sulfate I [extracellular] => keratan sulfate I [lysosome]
   MetaNetX MNXR100945

1700. MAR07453
   keratan sulfate II (core 2-linked) [Golgi apparatus] => keratan sulfate II (core 2-linked) [extracellular]
   MetaNetX MNXR100943 Closed in the default model.

1701. MAR07454
   keratan sulfate II (core 2-linked) [extracellular] => keratan sulfate II (core 2-linked) [lysosome]
   MetaNetX MNXR100943

1702. MAR07482
   keratan sulfate II (core 4-linked) [Golgi apparatus] => keratan sulfate II (core 4-linked) [extracellular]
   MetaNetX MNXR100944 Closed in the default model.

1703. MAR07483
   keratan sulfate II (core 4-linked) [extracellular] => keratan sulfate II (core 4-linked) [lysosome]
   MetaNetX MNXR100944

1704. MAR07499
   chondroitin sulfate A (GalNAc4S-GlcA) proteoglycan [Golgi apparatus] => chondroitin sulfate A (GalNAc4S-GlcA) proteoglycan [extracellular]
   Genes: SLC29A2
   MetaNetX MNXR96930

1705. MAR07500
   chondroitin sulfate A (GalNAc4S-GlcA) proteoglycan [extracellular] => chondroitin sulfate A (GalNAc4S-GlcA) proteoglycan [lysosome]
   MetaNetX MNXR96930

1706. MAR07511
   chondroitin sulfate B - dermatan sulfate (IdoA2S-GalNAc4S) proteoglycan [Golgi apparatus] => chondroitin sulfate B - dermatan sulfate (IdoA2S-GalNAc4S) proteoglycan [extracellular]
   MetaNetX MNXR96931 Closed in the default model.

1707. MAR07512
   chondroitin sulfate B - dermatan sulfate (IdoA2S-GalNAc4S) proteoglycan [extracellular] => chondroitin sulfate B - dermatan sulfate (IdoA2S-GalNAc4S) proteoglycan [lysosome]
   MetaNetX MNXR96931

1708. MAR07523
   chondroitin sulfate C (GalNAc6S-GlcA) proteoglycan [Golgi apparatus] => chondroitin sulfate C (GalNAc6S-GlcA) proteoglycan [extracellular]
   MetaNetX MNXR96932 Closed in the default model.

1709. MAR07524
   chondroitin sulfate C (GalNAc6S-GlcA) proteoglycan [extracellular] => chondroitin sulfate C (GalNAc6S-GlcA) proteoglycan [lysosome]
   MetaNetX MNXR96932

1710. MAR07539
   chondroitin sulfate D (GlcNAc6S-GlcA2S) proteoglycan [Golgi apparatus] => chondroitin sulfate D (GlcNAc6S-GlcA2S) proteoglycan [extracellular]
   MetaNetX MNXR96933 Closed in the default model.

1711. MAR07540
   chondroitin sulfate D (GlcNAc6S-GlcA2S) proteoglycan [extracellular] => chondroitin sulfate D (GlcNAc6S-GlcA2S) proteoglycan [lysosome]
   MetaNetX MNXR96933

1712. MAR07555
   chondroitin sulfate E (GalNAc4,6diS-GlcA) proteoglycan [Golgi apparatus] => chondroitin sulfate E (GalNAc4,6diS-GlcA) proteoglycan [extracellular]
   MetaNetX MNXR96934 Closed in the default model.

1713. MAR07556
   chondroitin sulfate E (GalNAc4,6diS-GlcA) proteoglycan [extracellular] => chondroitin sulfate E (GalNAc4,6diS-GlcA) proteoglycan [lysosome]
   MetaNetX MNXR96934

1714. MAR07579
   PA6 [Golgi apparatus] => PA6 [extracellular]
   MetaNetX MNXR104153

1715. MAR07581
   PA6 [extracellular] => PA6 [lysosome]
   MetaNetX MNXR104153 Closed in the default model.

1716. MAR07583
   n2m2nmasn [Golgi apparatus] <=> n2m2nmasn [extracellular]
   MetaNetX MNXR101795

1717. MAR07584
   n2m2nmasn [extracellular] => n2m2nmasn [lysosome]
   MetaNetX MNXR101795

1718. MAR07608
   2-acetyl-1-alkyl-sn-glycero-3-phosphocholine [cytosol] <=> 2-acetyl-1-alkyl-sn-glycero-3-phosphocholine [extracellular]
   MetaNetX MNXR102327

1719. MAR07609
   1-organyl-2-lyso-sn-glycero-3-phosphocholine [cytosol] => 1-organyl-2-lyso-sn-glycero-3-phosphocholine [extracellular] Closed in the default model.

1720. MAR07634
   3 5-hydroxy-L-tryptophan [cytosol] + 2 ATP [cytosol] + 2 H2O [cytosol] => 3 5-hydroxy-L-tryptophan [extracellular] + 2 ADP [cytosol] + 2 H+ [cytosol] + 2 Pi [cytosol]
   Genes: SLC18A1 or SLC18A2
   MetaNetX MNXR95084

1721. MAR07635
   3 adrenaline [cytosol] + 2 ATP [cytosol] + 2 H2O [cytosol] => 2 ADP [cytosol] + 3 adrenaline [extracellular] + 2 H+ [cytosol] + 2 Pi [cytosol]
   Genes: SLC18A1 or SLC18A2
   MetaNetX MNXR95488

1722. MAR07679
   1-methylnicotinamide [cytosol] + ATP [cytosol] + H2O [cytosol] => 1-methylnicotinamide [extracellular] + ADP [cytosol] + H+ [cytosol] + Pi [cytosol]
   MetaNetX MNXR94710 Closed in the default model.

1723. MAR09618
   1-methylnicotinamide [cytosol] <=> 1-methylnicotinamide [extracellular]
   Genes: SLC22A2 or SLC22A1

1724. MAR07680
   cys-gly [extracellular] + 2 H+ [extracellular] => cys-gly [cytosol] + 2 H+ [cytosol]
   Genes: SLC15A1 or SLC15A2

1725. MAR07690
   PNP [cytosol] => PNP [extracellular]
   MetaNetX MNXR95043 Closed in the default model.

1726. MAR07691
   ATP [cytosol] + cAMP [cytosol] + H2O [cytosol] => ADP [cytosol] + cAMP [extracellular] + H+ [cytosol] + Pi [cytosol]
   Genes: ABCC5 or ABCC11 or ABCC4
   MetaNetX MNXR96448

1727. MAR07692
   ATP [cytosol] + cGMP [cytosol] + H2O [cytosol] => ADP [cytosol] + cGMP [extracellular] + H+ [cytosol] + Pi [cytosol]
   Genes: ABCC5 or ABCC11 or ABCC4
   MetaNetX MNXR96659

1728. MAR07735
   heme [cytosol] <=> heme [extracellular]
   Genes: SLC46A1
   Evidence: PMID 17129779
   MetaNetX MNXR102625

1729. MAR07774
   NAD+ [cytosol] => NAD+ [extracellular]

1730. MAR07781
   ADP [cytosol] => ADP [extracellular]
   MetaNetX MNXR98232

1731. MAR07787
   CTP [cytosol] => CTP [extracellular] Closed in the default model.

1732. MAR07798
   CO [cytosol] <=> CO [extracellular]
   MetaNetX MNXR96863

1733. MAR07896
   ethanolamine [cytosol] <=> ethanolamine [extracellular]
   Rhea 32750, 32747

1734. MAR07898
   ITP [cytosol] <=> ITP [extracellular]

1735. MAR07900
   dITP [cytosol] <=> dITP [extracellular]

1736. MAR07903
   malonate [cytosol] => malonate [extracellular]
   Rhea 33118, 33115 Closed in the default model.

1737. MAR07904
   Na+ [extracellular] + selenate [extracellular] => Na+ [cytosol] + selenate [cytosol]
   Genes: SLC13A1
   MetaNetX MNXR104326

1738. MAR07905
   ADP-ribose [cytosol] => ADP-ribose [extracellular]
   Genes: CD38
   MetaNetX MNXR95481 Closed in the default model.

1739. MAR07906
   dihydroneopterin [cytosol] => dihydroneopterin [extracellular] Closed in the default model.

1740. MAR07961
   6beta-hydroxytestosterone [cytosol] => 6beta-hydroxytestosterone [extracellular]
   MetaNetX MNXR95098 Closed in the default model.

1741. MAR07964
   ATP [cytosol] + estrone-glucuronide [cytosol] + H2O [cytosol] => ADP [cytosol] + estrone-glucuronide [extracellular] + H+ [cytosol] + Pi [cytosol]
   Genes: ABCC3
   MetaNetX MNXR97961 Closed in the default model.

1742. MAR07967
   androsterone-glucuronide [cytosol] + ATP [cytosol] + H2O [cytosol] => ADP [cytosol] + androsterone-glucuronide [extracellular] + H+ [cytosol] + Pi [cytosol]
   Genes: ABCC1
   MetaNetX MNXR95836

1743. MAR07975
   5alpha-dihydrotestosterone-sulfate [cytosol] => 5alpha-dihydrotestosterone-sulfate [extracellular]
   MetaNetX MNXR95059 Closed in the default model.

1744. MAR07979
   testosterone sulfate [cytosol] => testosterone sulfate [extracellular]
   MetaNetX MNXR104958 Closed in the default model.

1745. MAR07982
   ATP [cytosol] + etiocholan-3alpha-ol-17-one 3-glucuronide [cytosol] + H2O [cytosol] => ADP [cytosol] + etiocholan-3alpha-ol-17-one 3-glucuronide [extracellular] + H+ [cytosol] + Pi [cytosol]
   Genes: ABCC1
   MetaNetX MNXR95623

1746. MAR07986
   16-glucuronide-estriol [cytosol] + ATP [cytosol] + H2O [cytosol] => 16-glucuronide-estriol [extracellular] + ADP [cytosol] + H+ [cytosol] + Pi [cytosol]
   Genes: ABCC1
   MetaNetX MNXR97958

1747. MAR07990
   5alpha-dihydrotestosterone-glucuronide [cytosol] + ATP [cytosol] + H2O [cytosol] => 5alpha-dihydrotestosterone-glucuronide [extracellular] + ADP [cytosol] + H+ [cytosol] + Pi [cytosol]
   Genes: ABCC1
   MetaNetX MNXR95056

1748. MAR07994
   vitamin D2 [cytosol] <=> vitamin D2 [extracellular]
   MetaNetX MNXR105201

1749. MAR07997
   25-hydroxyvitamin D2 [cytosol] <=> 25-hydroxyvitamin D2 [extracellular]
   MetaNetX MNXR94737

1750. MAR08010
   calcidiol [cytosol] <=> calcidiol [extracellular]
   MetaNetX MNXR94739

1751. MAR08023
   [protein]-L-lysine [cytosol] => [protein]-L-lysine [extracellular] Closed in the default model.

1752. Peptide (Lysine) Nuclear Transport via Diffusion, EC 3.1.4.17
   [protein]-L-lysine [extracellular] => [protein]-L-lysine [nucleus]
   MetaNetX MNXR102489 Closed in the default model.

1753. MAR08024
   [protein]-L-lysine [cytosol] <=> [protein]-L-lysine [nucleus]
   MetaNetX MNXR102489

1754. MAR08031
   debrisoquin [cytosol] <=> debrisoquin [extracellular]
   Genes: SLC22A2
   MetaNetX MNXR97225

1755. MAR08033
   4-hydroxy-debrisoquine [cytosol] <=> 4-hydroxy-debrisoquine [extracellular]
   MetaNetX MNXR95014

1756. MAR08035
   4-nitrocatechol [cytosol] => 4-nitrocatechol [extracellular]
   MetaNetX MNXR94732 Closed in the default model.

1757. MAR08039
   coumarin [cytosol] => coumarin [extracellular]
   MetaNetX MNXR96867 Closed in the default model.

1758. MAR08041
   umbelliferone [cytosol] => umbelliferone [extracellular]
   MetaNetX MNXR100576 Closed in the default model.

1759. MAR08042
   antipyrine [cytosol] <=> antipyrine [extracellular]
   MetaNetX MNXR95847

1760. MAR08044
   edaravone [cytosol] <=> edaravone [extracellular]
   MetaNetX MNXR97518

1761. MAR08045
   omeprazole [cytosol] <=> omeprazole [extracellular]
   MetaNetX MNXR102184

1762. MAR08047
   5-hydroxy-omeprazole [cytosol] <=> 5-hydroxy-omeprazole [extracellular]
   MetaNetX MNXR95079

1763. MAR08048
   paclitaxel [cytosol] => paclitaxel [extracellular]
   MetaNetX MNXR104736 Closed in the default model.

1764. MAR08050
   6-hydroxypaclitaxel [cytosol] => 6-hydroxypaclitaxel [extracellular]
   MetaNetX MNXR100742 Closed in the default model.

1765. MAR08051
   tolbutamide [cytosol] => tolbutamide [extracellular]
   MetaNetX MNXR104915 Closed in the default model.

1766. MAR08053
   4-hydroxy-tolbutamide [cytosol] => 4-hydroxy-tolbutamide [extracellular]
   MetaNetX MNXR95037 Closed in the default model.

1767. MAR08054
   nifedipine [cytosol] => nifedipine [extracellular]
   MetaNetX MNXR101962 Closed in the default model.

1768. MAR08056
   hydroxy-nifedipine [cytosol] => hydroxy-nifedipine [extracellular] Closed in the default model.

1769. MAR08057
   ebastine [cytosol] => ebastine [extracellular]
   MetaNetX MNXR96689 Closed in the default model.

1770. MAR08061
   hydroxylated-ebastine [cytosol] => hydroxylated-ebastine [extracellular]
   MetaNetX MNXR97870 Closed in the default model.

1771. MAR08073
   deoxyribose [cytosol] => deoxyribose [extracellular]
   MetaNetX MNXR97789 Closed in the default model.

1772. MAR08079
   2-methylcitrate [cytosol] <=> 2-methylcitrate [extracellular]
   MetaNetX MNXR94811

1773. MAR08080
   3,4-dihydroxyphenylethyleneglycol [cytosol] <=> 3,4-dihydroxyphenylethyleneglycol [extracellular]
   MetaNetX MNXR94834

1774. MAR08095
   norepinephrine sulfate [cytosol] => norepinephrine sulfate [extracellular]
   MetaNetX MNXR102015

1775. MAR08101
   4-nitrophenyl-sulfate [cytosol] => 4-nitrophenyl-sulfate [extracellular]
   MetaNetX MNXR95041 Closed in the default model.

1776. MAR08103
   4-pyridoxate [cytosol] + ATP [cytosol] + H2O [cytosol] => 4-pyridoxate [extracellular] + ADP [cytosol] + H+ [cytosol] + Pi [cytosol]
   MetaNetX MNXR95053

1777. MAR08104
   5-alpha-dihydrotestosterone [cytosol] <=> 5-alpha-dihydrotestosterone [extracellular]
   MetaNetX MNXR95060

1778. MAR08154
   gal-glcnac-gal-globoside [cytosol] <=> gal-glcnac-gal-globoside [extracellular]
   MetaNetX MNXR99934

1779. MAR08158
   sialyl(1,3)-sialyl(2,6)-galactosylgloboside [cytosol] <=> sialyl(1,3)-sialyl(2,6)-galactosylgloboside [extracellular]
   MetaNetX MNXR95280

1780. MAR08161
   sialyl(2,3)-sialyl(2,6)-galactosylgloboside [cytosol] <=> sialyl(2,3)-sialyl(2,6)-galactosylgloboside [extracellular]
   MetaNetX MNXR95282

1781. MAR08164
   disialylgalactosylgloboside [cytosol] <=> disialylgalactosylgloboside [extracellular]
   MetaNetX MNXR95286

1782. MAR08214
   digalactosylceramidesulfate [cytosol] => digalactosylceramidesulfate [extracellular]
   MetaNetX MNXR97461 Closed in the default model.

1783. MAR08223
   fucosyl-galactosylgloboside [cytosol] => fucosyl-galactosylgloboside [extracellular]
   MetaNetX MNXR99704 Closed in the default model.

1784. MAR08225
   acetyl-CoA [cytosol] <=> acetyl-CoA [Golgi apparatus]
   Genes: SLC33A1
   MetaNetX MNXR95223

1785. MAR08229
   9-O-acetylated-GD3 [cytosol] <=> 9-O-acetylated-GD3 [extracellular]
   MetaNetX MNXR102104

1786. MAR08231
   9-O-acetylated-GT3 [cytosol] <=> 9-O-acetylated-GT3 [extracellular]
   MetaNetX MNXR102106

1787. MAR08240
   sphinganine-1-phosphate [cytosol] <=> sphinganine-1-phosphate [extracellular]
   MetaNetX MNXR104482

1788. MAR08247
   sphingosylphosphorylcholine [cytosol] => sphingosylphosphorylcholine [extracellular]
   MetaNetX MNXR104479 Closed in the default model.

1789. MAR08253
   galgalgalthcrm heparan sulfate [cytosol] <=> galgalgalthcrm heparan sulfate [extracellular]
   MetaNetX MNXR99974

1790. MAR08266
   fucacgalfucgalacglcgalgluside heparan sulfate [cytosol] => fucacgalfucgalacglcgalgluside heparan sulfate [extracellular]
   MetaNetX MNXR99685 Closed in the default model.

1791. MAR08270
   fucgalfucgalacglcgalgluside heparan sulfate [cytosol] => fucgalfucgalacglcgalgluside heparan sulfate [extracellular]
   MetaNetX MNXR99700 Closed in the default model.

1792. MAR08273
   glycolipid [cytosol] => glycolipid [extracellular]
   MetaNetX MNXR99678 Closed in the default model.

1793. MAR08283
   galfuc12gal14acglcgalgluside heparan sulfate [cytosol] => galfuc12gal14acglcgalgluside heparan sulfate [extracellular]
   MetaNetX MNXR99968 Closed in the default model.

1794. MAR08290
   type III A glycolipid [cytosol] <=> type III A glycolipid [extracellular]
   MetaNetX MNXR95237

1795. MAR08297
   type IIIAb [cytosol] <=> type IIIAb [extracellular]
   MetaNetX MNXR95239

1796. MAR08300
   galfucgalacglcgal14acglcgalgluside heparan sulfate [cytosol] => galfucgalacglcgal14acglcgalgluside heparan sulfate [extracellular]
   MetaNetX MNXR99970 Closed in the default model.

1797. MAR08304
   galgalfucfucgalacglcgalacglcgal14acglcgalgluside heparan sulfate [cytosol] <=> galgalfucfucgalacglcgalacglcgal14acglcgalgluside heparan sulfate [extracellular]
   MetaNetX MNXR99972

1798. MAR08311
   fucfucfucgalacglc13galacglcgal14acglcgalgluside heparan sulfate [cytosol] <=> fucfucfucgalacglc13galacglcgal14acglcgalgluside heparan sulfate [extracellular]
   MetaNetX MNXR99694

1799. MAR08313
   fucfuc132galacglcgal14acglcgalgluside heparan sulfate [cytosol] => fucfuc132galacglcgal14acglcgalgluside heparan sulfate [extracellular]
   MetaNetX MNXR99692 Closed in the default model.

1800. MAR08315
   fucfucfucgalacglcgal14acglcgalgluside heparan sulfate [cytosol] => fucfucfucgalacglcgal14acglcgalgluside heparan sulfate [extracellular]
   MetaNetX MNXR99696 Closed in the default model.

1801. MAR08321
   IV3Neu5Ac,III4Fuc-Lc4Cer [cytosol] => IV3Neu5Ac,III4Fuc-Lc4Cer [extracellular]
   MetaNetX MNXR99686 Closed in the default model.

1802. MAR08324
   lacto-N-fucopentaosyl-III-ceramide [cytosol] => lacto-N-fucopentaosyl-III-ceramide [extracellular]
   MetaNetX MNXR99698 Closed in the default model.

1803. MAR08329
   3,8-LD1 [cytosol] <=> 3,8-LD1 [extracellular]
   MetaNetX MNXR95284

1804. MAR08336
   III3Fuc-nLc6Cer [cytosol] => III3Fuc-nLc6Cer [extracellular]
   MetaNetX MNXR99676 Closed in the default model.

1805. MAR08339
   VI3NeuAc-nLc6Cer [cytosol] => VI3NeuAc-nLc6Cer [extracellular]
   MetaNetX MNXR95293 Closed in the default model.

1806. MAR08340
   L-arabinose [cytosol] <=> L-arabinose [extracellular]

1807. MAR08343
   L-arabitol [cytosol] => L-arabitol [extracellular]
   MetaNetX MNXR95190

1808. MAR08374
   chitin-component [cytosol] => chitin-component [extracellular] Closed in the default model.

1809. MAR08408
   H2O2 [cytosol] <=> H2O2 [extracellular]
   MetaNetX MNXR98640

1810. MAR08420
   2,6-dimethylheptanoyl-carnitine [cytosol] <=> 2,6-dimethylheptanoyl-carnitine [extracellular]
   MetaNetX MNXR96433

1811. MAR08520
   1-alkyl-2-lysoglycerol-3-phosphocholine [cytosol] => 1-alkyl-2-lysoglycerol-3-phosphocholine [extracellular]
   MetaNetX MNXR95650 Closed in the default model.

1812. MAR08536
   tyramine-O-sulfate [cytosol] => tyramine-O-sulfate [extracellular]
   MetaNetX MNXR104983 Closed in the default model.

1813. MAR08567
   maltodecaose [cytosol] => maltodecaose [extracellular] Closed in the default model.

1814. MAR08586
   maltose [cytosol] <=> maltose [extracellular]
   Genes: SLC2A3
   MetaNetX MNXR101364

1815. MAR08593
   androsterone [cytosol] <=> androsterone [extracellular]
   MetaNetX MNXR95838

1816. MAR08595
   limonene [cytosol] <=> limonene [extracellular]
   MetaNetX MNXR101070

1817. MAR08597
   (-)-trans-carveol [cytosol] <=> (-)-trans-carveol [extracellular]
   MetaNetX MNXR96457

1818. MAR08599
   perillyl alcohol [cytosol] => perillyl alcohol [extracellular]
   MetaNetX MNXR102496 Closed in the default model.

1819. MAR08600
   (+)-alpha-pinene [cytosol] => (+)-alpha-pinene [extracellular]
   MetaNetX MNXR95896 Closed in the default model.

1820. MAR08602
   alpha-pinene-oxide [cytosol] => alpha-pinene-oxide [extracellular]
   MetaNetX MNXR95884 Closed in the default model.

1821. MAR08612
   aquacob(III)alamin [extracellular] => aquacob(III)alamin [cytosol]
   MetaNetX MNXR95905

1822. MAR08636
   cytosine [cytosol] <=> cytosine [extracellular]
   Genes: SLC29A2
   MetaNetX MNXR96930

1823. MAR08678
   cortisol [cytosol] <=> cortisol [extracellular]
   MetaNetX MNXR96917

1824. MAR08679
   corticosterone [cytosol] <=> corticosterone [extracellular]
   MetaNetX MNXR96918

1825. MAR08686
   3-mercaptolactate-cysteine-disulfide [cytosol] => 3-mercaptolactate-cysteine-disulfide [extracellular]
   MetaNetX MNXR101467 Closed in the default model.

1826. MAR08696
   beta-carotene [cytosol] <=> beta-carotene [extracellular]
   MetaNetX MNXR96452

1827. MAR08723
   dopamine-3-O-sulfate [cytosol] => dopamine-3-O-sulfate [extracellular]

1828. MAR08732
   3 Na+ [extracellular] + selenate [extracellular] => 3 Na+ [cytosol] + selenate [cytosol]
   Genes: SLC13A1
   MetaNetX MNXR104326 Closed in the default model.

1829. MAR08760
   D-tagatose [extracellular] => D-tagatose [cytosol] Closed in the default model.

1830. MAR08797
   phenylacetylglutamine [cytosol] <=> phenylacetylglutamine [extracellular]
   MetaNetX MNXR102621

1831. MAR08846
   dehydroascorbic acid [cytosol] <=> dehydroascorbic acid [extracellular]
   Genes: SLC2A3 or SLC2A1 or SLC2A4
   MetaNetX MNXR97377

1832. MAR08849
   3,5,3-triiodothyronine-4-sulfate [cytosol] => 3,5,3-triiodothyronine-4-sulfate [extracellular]
   MetaNetX MNXR104936 Closed in the default model.

1833. MAR08850
   ATP [cytosol] + H2O [cytosol] + testosterone glucuronide [cytosol] => ADP [cytosol] + H+ [cytosol] + Pi [cytosol] + testosterone glucuronide [extracellular]
   Genes: ABCC1
   MetaNetX MNXR104955

1834. MAR08852
   testosterone [cytosol] <=> testosterone [extracellular]
   MetaNetX MNXR104959

1835. MAR08853
   3 Na+ [extracellular] + thiosulfate [extracellular] => 3 Na+ [cytosol] + thiosulfate [cytosol]
   Genes: SLC13A1
   MetaNetX MNXR104967 Closed in the default model.

1836. MAR08854
   thromboxane A2 [cytosol] <=> thromboxane A2 [extracellular]
   MetaNetX MNXR104980

1837. MAR08861
   H2O [cytosol] + urea [cytosol] => H2O [extracellular] + urea [extracellular]
   Genes: SLC14A2 or SLC14A1
   MetaNetX MNXR105156 Closed in the default model.

1838. MAR08863
   12-hydroxydodecanoic acid [cytosol] => 12-hydroxydodecanoic acid [extracellular]
   MetaNetX MNXR105219 Closed in the default model.

1839. MAR08864
   14-hydroxytetradecanoic acid [cytosol] => 14-hydroxytetradecanoic acid [extracellular]
   MetaNetX MNXR105222 Closed in the default model.

1840. MAR08865
   16-hydroxyhexadecanoic acid [cytosol] => 16-hydroxyhexadecanoic acid [extracellular]
   MetaNetX MNXR105220 Closed in the default model.

1841. MAR08866
   19-hydroxytestosterone [cytosol] => 19-hydroxytestosterone [extracellular]
   MetaNetX MNXR105221 Closed in the default model.

1842. MAR08869
   aflatoxin B1-exo-8,9-epoxide [cytosol] <=> aflatoxin B1-exo-8,9-epoxide [extracellular]
   MetaNetX MNXR97869

1843. MAR08870
   estradiol-17beta [cytosol] <=> estradiol-17beta [extracellular]
   MetaNetX MNXR97956

1844. MAR08873
   IV3NeuAc,III3Fuc-nLc4Cer [cytosol] => IV3NeuAc,III3Fuc-nLc4Cer [extracellular]
   MetaNetX MNXR99684 Closed in the default model.

1845. MAR08878
   globoside [cytosol] <=> globoside [extracellular]
   MetaNetX MNXR100060

1846. MAR08881
   GD1beta [cytosol] <=> GD1beta [extracellular]
   MetaNetX MNXR100081

1847. MAR08883
   GD1c [cytosol] => GD1c [extracellular]
   MetaNetX MNXR100084 Closed in the default model.

1848. MAR08889
   betaine [extracellular] + 2 Na+ [extracellular] => betaine [cytosol] + 2 Na+ [cytosol]
   Genes: SLC6A12 Closed in the default model.

1849. MAR08892, EC 3.6.3.10
   ATP [cytosol] + H2O [cytosol] + K+ [extracellular] => ADP [cytosol] + H+ [cytosol] + K+ [cytosol] + Pi [cytosol]
   Genes: (ATP4A and ATP4B) or (ATP12A and ATP4B)
   MetaNetX MNXR100657 Closed in the default model.

Subsystem: Transport reactions